EMBL GEMs Enterococcus faecalis V583: Alternate Carbon Metabolism
Organism: Enterococcus faecalis V583
79 reactions and 65 genes.
The model file names no subsystems; reactions are grouped by the subsystem or pathway that their identifiers have in BiGG, VMH, KEGG or MetaCyc, so a group may be only a fragment of its pathway.

1. 2-dehydro-D-gluconate reductase (NADH)
   H+ + Nicotinamide adenine dinucleotide - reduced + 2-Dehydro-D-gluconate -> D-Gluconate + Nicotinamide adenine dinucleotide  (cytosol)
   Genes: NP_816749.1

2. 5-dehydro-D-gluconate reductase, EC 1.1.1.69
   5-Dehydro-D-gluconate + H+ + Nicotinamide adenine dinucleotide phosphate - reduced <-> D-Gluconate + Nicotinamide adenine dinucleotide phosphate  (cytosol)
   Genes: NP_814212.1

3. Gluconokinase, EC 2.7.1.12
   ATP + D-Gluconate -> 6-Phospho-D-gluconate + ADP + H+  (cytosol)
   Genes: NP_816833.1

4. 2-dehydro-D-gluconate reductase (NADPH), EC 1.1.1.215
   H+ + Nicotinamide adenine dinucleotide phosphate - reduced + 2-Dehydro-D-gluconate -> D-Gluconate + Nicotinamide adenine dinucleotide phosphate  (cytosol)
   Genes: NP_816749.1

5. Arbutin 6-phosphate glucohydrolase, EC 3.2.1.86
   Arbutin 6-phosphate + H2O -> D-Glucose 6-phosphate + Hydroquinone  (cytosol)
   Genes: NP_814065.1 or NP_815132.1

6. Phosphoglucomutase, EC 5.4.2.5
   D-Glucose 1-phosphate <-> D-Glucose 6-phosphate  (cytosol)
   Genes: NP_814160.1 or NP_816545.1

7. Alpha,alpha-trehalose-phosphate synthase (UDP-forming), EC 2.4.1.15
   D-Glucose 6-phosphate + UDPglucose -> H+ + Alpha,alpha'-Trehalose 6-phosphate + UDP  (cytosol)

8. Trehalose-6-phosphate hydrolase, EC 3.2.1.93
   H2O + Alpha,alpha'-Trehalose 6-phosphate -> D-Glucose 6-phosphate + D-Glucose  (cytosol)
   Genes: NP_815069.1

9. Xylose isomerase, EC 5.3.1.5
   D-Glucose <-> D-Fructose  (cytosol)
   Genes: NP_814326.1

10. Hexokinase (D-fructose:ATP), EC 2.7.1.4
   ATP + D-Fructose -> ADP + D-Fructose 6-phosphate + H+  (cytosol)
   Genes: NP_814908.1

11. D-fructose 6-phosphate phosphatase
   D-Fructose 6-phosphate + H2O -> D-Fructose + Phosphate  (cytosol)
   Genes: NP_816679.1

12. Mannitol-1-phosphate 5-dehydrogenase, EC 1.1.1.17
   D-Mannitol 1-phosphate + Nicotinamide adenine dinucleotide <-> D-Fructose 6-phosphate + H+ + Nicotinamide adenine dinucleotide - reduced  (cytosol)
   Genes: NP_814201.1

13. Mannose-6-phosphate isomerase, EC 5.3.1.8
   D-Mannose 6-phosphate <-> D-Fructose 6-phosphate  (cytosol)
   Genes: NP_816230.1

14. N-acetylmuramate 6-phosphate hydrolase, EC 4.2.1.126
   N-acetylmuramate 6-phosphate + H2O -> N-Acetyl-D-glucosamine 6-phosphate + D-Lactate  (cytosol)
   Genes: NP_814243.1

15. N-acetylglucosamine-6-phosphate deacetylase, EC 3.5.1.25
   N-Acetyl-D-glucosamine 6-phosphate + H2O -> Acetate + D-Glucosamine 6-phosphate  (cytosol)
   Genes: NP_815039.1

16. Glucosamine-6-phosphate deaminase, EC 3.5.99.6
   D-Glucosamine 6-phosphate + H2O -> D-Fructose 6-phosphate + Ammonium  (cytosol)
   Genes: NP_814250.1

17. N-acetylmannosamine 6-phosphate epimerase, EC 5.1.3.9
   N-Acetyl-D-mannosamine 6-phosphate <-> N-Acetyl-D-glucosamine 6-phosphate  (cytosol)
   Genes: NP_813877.1

18. Adenosine hydrolase, EC 3.2.2.8
   Adenosine + H2O -> Adenine + D-Ribose  (cytosol)
   Genes: NP_815603.1

19. Ribokinase, EC 2.7.1.15
   ATP + D-Ribose -> ADP + H+ + Alpha-D-Ribose 5-phosphate  (cytosol)
   Genes: NP_816579.1

20. Phosphopentomutase, EC 5.4.2, 5.4.2.2, 5.4.2.7
   Alpha-D-Ribose 1-phosphate <-> Alpha-D-Ribose 5-phosphate  (cytosol)
   Genes: NP_813986.1

21. Ribose 5-phosphate phosphatase
   H2O + Alpha-D-Ribose 5-phosphate -> Phosphate + D-Ribose  (cytosol)
   Genes: NP_816679.1

22. Allantoate amidohydrolase, EC 3.5.3.9
   Allantoate + 2 H+ + 2 H2O -> CO2 + 2 Ammonium + (-)-Ureidoglycolate  (cytosol)
   Genes: NP_816613.1

23. N-acetyl-D-mannosamine kinase, EC 2.7.1.60
   N-Acetyl-D-mannosamine + ATP -> N-Acetyl-D-mannosamine 6-phosphate + ADP + H+  (cytosol)
   Genes: NP_815452.1

24. L-fucose isomerase, EC 5.3.1.3
   D Arabinose <-> D-Ribulose  (cytosol)
   Genes: NP_816771.1

25. Arginine deiminase, EC 3.5.3.6
   L-Arginine + H2O -> L-Citrulline + Ammonium  (cytosol)
   Genes: NP_813907.1

26. L-ascorbate 6-phosphate lactonase, EC 3.1.1.-
   L-ascorbate-6-phosphate + H2O -> 3-keto-L-gulonate-6-phosphate + H+  (cytosol)
   Genes: NP_814855.1

27. 3-keto-L-gulonate 6-phosphate decarboxylase, EC 4.1.1.85
   3-keto-L-gulonate-6-phosphate + H+ -> CO2 + L-Xylulose 5-phosphate  (cytosol)
   Genes: NP_814859.1

28. L-xylulose 5-phosphate 3-epimerase, EC 5.1.3.22
   L-Xylulose 5-phosphate -> L-Ribulose 5-phosphate  (cytosol)
   Genes: NP_814860.1 or NP_814861.1

29. L-ribulose-phosphate 4-epimerase, EC 5.1.3.4
   L-Ribulose 5-phosphate <-> D-Xylulose 5-phosphate  (cytosol)
   Genes: NP_814861.1

30. 6-phospho-beta-glucosidase
   H2O + 6pgg c -> D-Glucose 6-phosphate + D-Glucose  (cytosol)
   Genes: NP_814065.1 or NP_815132.1

31. Cytidine hydrolase, EC 3.2.2.8
   Cytidine + H2O -> Cytosine + D-Ribose  (cytosol)
   Genes: NP_815603.1 or NP_816228.1

32. Deoxyribokinase, EC 2.7.1.15
   ATP + Deoxyribose -> 2-Deoxy-D-ribose 5-phosphate + ADP + H+  (cytosol)
   Genes: NP_816579.1

33. Deoxyribose-phosphate aldolase, EC 4.1.2.4
   2-Deoxy-D-ribose 5-phosphate -> Acetaldehyde + Glyceraldehyde 3-phosphate  (cytosol)
   Genes: NP_813976.1

34. Tagatose-bisphosphate aldolase, EC 4.1.2.40
   D-Tagatose 1,6-biphosphate <-> Dihydroxyacetone phosphate + Glyceraldehyde 3-phosphate  (cytosol)
   Genes: NP_815505.1

35. Alkaline phosphatase, EC 3.1.3.2
   Dihydroxyacetone phosphate + H2O -> Dihydroxyacetone + Phosphate  (cytosol)
   Genes: NP_816590.1

36. Glycerol-3-phosphate dehydrogenase (NADP), EC 1.1.1.94
   Glycerol 3-phosphate + Nicotinamide adenine dinucleotide phosphate <-> Dihydroxyacetone phosphate + H+ + Nicotinamide adenine dinucleotide phosphate - reduced  (cytosol)
   Genes: NP_815450.1

37. Rhamnulose-1-phosphate aldolase, EC 4.1.2.19
   L-Rhamnulose 1-phosphate <-> Dihydroxyacetone phosphate + L-Lactaldehyde  (cytosol)
   Genes: NP_814220.1

38. Lactaldehyde dehydrogenase, EC 1.2.1.22
   H2O + L-Lactaldehyde + Nicotinamide adenine dinucleotide -> 2 H+ + L-Lactate + Nicotinamide adenine dinucleotide - reduced  (cytosol)

39. Phosphopentomutase 2 (deoxyribose), EC 5.4.2.7
   2-Deoxy-D-ribose 1-phosphate <-> 2-Deoxy-D-ribose 5-phosphate  (cytosol)
   Genes: NP_813986.1

40. Beta-fructofuranosidase, EC 3.2.1.26
   H2O + Sucrose 6-phosphate -> D-Fructose + D-Glucose 6-phosphate  (cytosol)
   Genes: NP_815317.1

41. Fructose-1-phosphate kinase, EC 2.7.1.56
   ATP + D-Fructose 1-phosphate -> ADP + D-Fructose 1,6-bisphosphate + H+  (cytosol)
   Genes: NP_814443.1 or NP_814468.1

42. A-galactosidase (melibiose), EC 3.2.1.22
   H2O + Melibiose -> D-Galactose + D-Glucose  (cytosol)
   Genes: NP_814321.1 or NP_815068.1

43. Galactokinase, EC 2.7.1.6
   ATP + D-Galactose <-> ADP + Alpha-D-Galactose 1-phosphate + H+  (cytosol)
   Genes: NP_814801.1

44. UDPglucose--hexose-1-phosphate uridylyltransferase, EC 2.7.7.12
   Alpha-D-Galactose 1-phosphate + UDPglucose <-> D-Glucose 1-phosphate + UDPgalactose  (cytosol)

45. UDPglucose 4-epimerase, EC 5.1.3.2
   UDPglucose <-> UDPgalactose  (cytosol)
   Genes: NP_814802.1 or NP_815827.1

46. Hydroxypyruvate reductase (NADH), EC 1.1.1.81
   H+ + Hydroxypyruvate + Nicotinamide adenine dinucleotide - reduced -> (R)-Glycerate + Nicotinamide adenine dinucleotide  (cytosol)
   Genes: NP_816749.1

47. Hydroxypyruvate reductase (NADPH), EC 1.1.1.81
   H+ + Hydroxypyruvate + Nicotinamide adenine dinucleotide phosphate - reduced -> (R)-Glycerate + Nicotinamide adenine dinucleotide phosphate  (cytosol)
   Genes: NP_816749.1

48. Ketoinositol reductase
   Myo-Inositol + Nicotinamide adenine dinucleotide phosphate <-> H+ + Nicotinamide adenine dinucleotide phosphate - reduced + 2-Inosose  (cytosol)
   Genes: NP_816022.1

49. B-galactosidase, EC 3.2.1.23
   H2O + Lactose -> D-Galactose + D-Glucose  (cytosol)
   Genes: NP_814965.1 or NP_816343.1

50. B-galactosidase, EC 3.2.1.23
   H2O + Lactose -> D-Galactose + D-Glucose  (periplasm)
   Genes: NP_814965.1

51. Mannonate oxidoreductase, EC 1.1.1.57
   D-Mannonate + Nicotinamide adenine dinucleotide <-> D-Fructuronate + H+ + Nicotinamide adenine dinucleotide - reduced  (cytosol)

52. Maltodextrin glucosidase (maltoheptaose), EC 3.2.1.20
   H2O + Maltoheptaose -> D-Glucose + Maltohexaose  (cytosol)
   Genes: NP_814321.1 or NP_815068.1 or NP_815069.1

53. Maltodextrin glucosidase (maltohexaose), EC 3.2.1.20
   H2O + Maltohexaose -> D-Glucose + Maltopentaose  (cytosol)
   Genes: NP_814321.1 or NP_815068.1 or NP_815069.1

54. Maltodextrin glucosidase (maltopentaose), EC 3.2.1.74
   H2O + Maltopentaose -> D-Glucose + Maltotetraose  (cytosol)
   Genes: NP_814321.1 or NP_815068.1 or NP_815069.1

55. Maltodextrin glucosidase (maltotetraose)
   H2O + Maltotetraose -> D-Glucose + Maltotriose  (cytosol)
   Genes: NP_814321.1 or NP_815068.1 or NP_815069.1

56. Maltodextrin glucosidase (maltotriose), EC 3.2.1.20
   H2O + Maltotriose -> D-Glucose + Maltose  (cytosol)
   Genes: NP_814321.1 or NP_815068.1 or NP_815069.1

57. D-mannonate hydrolyase, EC 4.2.1.8
   D-Mannonate -> 2-Dehydro-3-deoxy-D-gluconate + H2O  (cytosol)
   Genes: NP_816743.1

58. 2-dehydro-3-deoxygluconokinase, EC 2.7.1.45
   2-Dehydro-3-deoxy-D-gluconate + ATP -> 2-Dehydro-3-deoxy-D-gluconate 6-phosphate + ADP + H+  (cytosol)
   Genes: NP_814210.1

59. 2-Oxobutanoate formate lyase, EC 2.3.1.54
   2-Oxobutanoate + Coenzyme A -> Formate + Propanoyl-CoA  (cytosol)
   Genes: NP_815326.1 or (NP_815325.1 and NP_815326.1)

60. Phosphate acetyltransferase, EC 2.3.1.8
   Phosphate + Propanoyl-CoA -> Coenzyme A + Propanoyl phosphate  (cytosol)
   Genes: NP_814687.1

61. Propionate kinase, EC 2.7.2.15
   ADP + Propanoyl phosphate <-> ATP + Propionate (n-C3:0)  (cytosol)
   Genes: NP_815659.1

62. Acetate-CoA ligase (ADP-forming), EC 6.2.1.13
   ATP + Coenzyme A + Propionate (n-C3:0) -> ADP + Phosphate + Propanoyl-CoA  (cytosol)

63. Phosphofructokinase, EC 2.7.1.56
   ATP + D-Tagatose 6-phosphate -> ADP + H+ + D-Tagatose 1,6-biphosphate  (cytosol)
   Genes: NP_814778.1 or NP_815504.1

64. Phosphoglycolate phosphatase, EC 3.1.3.18
   2-Phosphoglycolate + H2O -> Glycolate + Phosphate  (cytosol)
   Genes: NP_816128.1 or NP_816316.1 or NP_816534.1 or NP_816545.1

65. Phosphomannomutase, EC 5.4.2.8
   D-Mannose 1-phosphate <-> D-Mannose 6-phosphate  (cytosol)
   Genes: NP_816073.1

66. Mannose 6-phosphate phosphatase
   H2O + D-Mannose 6-phosphate -> D-Mannose + Phosphate  (cytosol)
   Genes: NP_814917.1 or NP_816679.1

67. Hexokinase (D-mannose:ATP), EC 2.7.1.7
   ATP + D-Mannose -> ADP + H+ + D-Mannose 6-phosphate  (cytosol)

68. L-rhamnose isomerase, EC 5.3.1.14
   L-Rhamnose <-> L-Rhamnulose  (cytosol)
   Genes: NP_814219.1

69. Rhamnulokinase, EC 2.7.1.5
   ATP + L-Rhamnulose -> ADP + H+ + L-Rhamnulose 1-phosphate  (cytosol)
   Genes: NP_814218.1

70. Sucrose hydrolyzing enzyme, EC 3.2.1.48
   H2O + Sucrose -> D-Fructose + D-Glucose  (cytosol)
   Genes: NP_815069.1 or NP_815317.1

71. Uridine hydrolase, EC 3.2.2.3
   H2O + Uridine -> D-Ribose + Uracil  (cytosol)
   Genes: NP_815603.1 or NP_816228.1

72. 4-methyl-2-oxopentaoate dehydrogenase (ferredoxin)
   4-Methyl-2-oxopentanoate + Coenzyme A + Ferredoxin (oxidized form 4:2) <-> CO2 + H+ + Isovaleryl-CoA + Ferredoxin (reduced form 4:2)  (cytosol)

73. 3-methyl-2-oxobutanoate dehydrogenase (ferredoxin)
   3-Methyl-2-oxobutanoate + Coenzyme A + Ferredoxin (oxidized form 4:2) <-> CO2 + H+ + Isobutyryl-CoA + Ferredoxin (reduced form 4:2)  (cytosol)

74. 3-methyl-2-oxopentanoate dehydrogenase (ferredoxin)
   (S)-3-Methyl-2-oxopentanoate + Coenzyme A + Ferredoxin (oxidized form 4:2) <-> CO2 + H+ + 2-Methylbutanoyl-CoA + Ferredoxin (reduced form 4:2)  (cytosol)

75. Xylose isomerase, EC 5.3.1.5
   D-Xylose <-> D-Xylulose  (cytosol)
   Genes: NP_814326.1

76. Xylulokinase, EC 2.7.1.17
   ATP + D-Xylulose -> ADP + H+ + D-Xylulose 5-phosphate  (cytosol)
   Genes: NP_814327.1

77. Glycerol-3-phosphatase, EC 3.1.3.21
   Glycerol 3-phosphate + H2O -> Glycerol + Phosphate  (cytosol)
   Genes: NP_816679.1

78. Glycerol dehydrogenase, EC 1.1.1.6
   Glycerol + Nicotinamide adenine dinucleotide -> Dihydroxyacetone + H+ + Nicotinamide adenine dinucleotide - reduced  (cytosol)
   Genes: NP_814633.1 or NP_815079.1 or NP_816748.1

79. Glycerol kinase, EC 2.7.1.30
   ATP + Glycerol -> ADP + Glycerol 3-phosphate + H+  (cytosol)
   Genes: NP_815610.1

Genes: NP_816749.1, NP_814212.1, NP_814065.1, NP_815132.1, NP_814243.1, NP_815603.1, NP_815039.1, NP_816590.1, NP_816613.1, NP_813877.1, NP_815452.1, NP_816771.1, NP_813907.1, NP_814855.1, NP_816228.1, NP_814210.1, NP_816579.1, NP_813976.1, NP_816679.1, NP_815317.1, NP_814443.1, NP_814468.1, NP_815450.1, NP_814250.1, NP_814801.1, NP_814321.1, NP_815068.1, NP_814633.1, NP_815079.1, NP_816748.1, NP_815610.1, NP_816833.1, NP_814908.1, NP_816022.1, NP_814859.1, NP_814965.1, NP_816343.1, NP_814201.1, NP_816230.1, NP_815069.1, NP_814917.1, NP_816743.1, NP_815326.1, NP_815325.1, NP_814778.1, NP_815504.1, NP_816128.1, NP_816316.1, NP_816534.1, NP_816545.1, NP_814160.1, NP_816073.1, NP_815659.1, NP_813986.1, NP_814687.1, NP_814861.1, NP_814219.1, NP_814218.1, NP_814220.1, NP_815505.1, NP_814802.1, NP_815827.1, NP_814860.1, NP_814326.1, NP_814327.1